Valine, leucine and isoleucine biosynthesis - Pseudomonas aeruginosa NCGM2.S1
KEGG pathway pnc00290
Organism: Pseudomonas aeruginosa NCGM2.S1 (Prokaryotes > Bacteria > other Gammaproteobacteria > Pseudomonas)
Genes are placed on KEGG's reference pathway by orthology. The organism may not use every step.
Class: Metabolism > Amino acid metabolism

[Valine/isoleucine biosynthesis, pyruvate => valine / 2-oxobutanoate => isoleucine (module M00019, complete in this genome)]
Step 1: Pyruvate => (S)-2-Acetolactate. (S)-2-Acetolactate + CO2 <=> 2 Pyruvate (R00226, EC 2.2.1.6). Catalysed by acetolactate synthase I/II/III large subunit: ilvI (NCGM2_0883), ilvG (NCGM2_2299), ilvG (NCGM2_3011), NCGM2_5383; acetolactate synthase I/III small subunit: ilvH (NCGM2_0884).
Step 2: (S)-2-Acetolactate <=> 3-Hydroxy-3-methyl-2-oxobutanoic acid (R05071, EC 1.1.1.86). Catalysed by ketol-acid reductoisomerase: ilvC (NCGM2_0885).
Step 3: 3-Hydroxy-3-methyl-2-oxobutanoic acid <=> (R)-2,3-Dihydroxy-3-methylbutanoate. (R)-2,3-Dihydroxy-3-methylbutanoate + NADP+ <=> 3-Hydroxy-3-methyl-2-oxobutanoic acid + NADPH + H+ (R04440, EC 1.1.1.86). Catalysed by ketol-acid reductoisomerase: ilvC.
Alternative to steps 2-3: (S)-2-Acetolactate => (R)-2,3-Dihydroxy-3-methylbutanoate. (R)-2,3-Dihydroxy-3-methylbutanoate + NADP+ <=> (S)-2-Acetolactate + NADPH + H+ (R04439, EC 1.1.1.86). Catalysed by ketol-acid reductoisomerase: ilvC.
Step 4: (R)-2,3-Dihydroxy-3-methylbutanoate => 3-Methyl-2-oxobutanoic acid. (R)-2,3-Dihydroxy-3-methylbutanoate <=> 3-Methyl-2-oxobutanoic acid + H2O (R04441, EC 4.2.1.9). Catalysed by dihydroxy-acid dehydratase: ilvD (NCGM2_5848).
Step 5: 3-Methyl-2-oxobutanoic acid => L-Valine. L-Valine + 2-Oxoglutarate <=> 3-Methyl-2-oxobutanoic acid + L-Glutamate (R01214, EC 2.6.1.42). Catalysed by branched-chain amino acid aminotransferase: ilvE (NCGM2_0502).
Step 6: New starting compound: 2-Oxobutanoate => (S)-2-Aceto-2-hydroxybutanoate. Pyruvate + 2-Oxobutanoate <=> (S)-2-Aceto-2-hydroxybutanoate + CO2 (R08648, EC 2.2.1.6). Catalysed by acetolactate synthase I/II/III large subunit: ilvI, ilvG, NCGM2_5383; acetolactate synthase I/III small subunit: ilvH.
Step 7: (S)-2-Aceto-2-hydroxybutanoate <=> (R)-3-Hydroxy-3-methyl-2-oxopentanoate (R05069, EC 1.1.1.86). Catalysed by ketol-acid reductoisomerase: ilvC.
Step 8: (R)-3-Hydroxy-3-methyl-2-oxopentanoate <=> (R)-2,3-Dihydroxy-3-methylpentanoate. (R)-2,3-Dihydroxy-3-methylpentanoate + NADP+ <=> (R)-3-Hydroxy-3-methyl-2-oxopentanoate + NADPH + H+ (R05068, EC 1.1.1.86). Catalysed by ketol-acid reductoisomerase: ilvC.
Step 9: (R)-2,3-Dihydroxy-3-methylpentanoate => (S)-3-Methyl-2-oxopentanoic acid. (R)-2,3-Dihydroxy-3-methylpentanoate <=> (S)-3-Methyl-2-oxopentanoic acid + H2O (R05070, EC 4.2.1.9). Catalysed by dihydroxy-acid dehydratase: ilvD.
Step 10: (S)-3-Methyl-2-oxopentanoic acid => L-Isoleucine. L-Isoleucine + 2-Oxoglutarate <=> (S)-3-Methyl-2-oxopentanoic acid + L-Glutamate (R02199, EC 2.6.1.42). Catalysed by branched-chain amino acid aminotransferase: ilvE.

[Leucine biosynthesis, 2-oxoisovalerate => 2-oxoisocaproate (module M00432, complete in this genome)]
Step 1: 3-Methyl-2-oxobutanoic acid + Acetyl-CoA => alpha-Isopropylmalate. alpha-Isopropylmalate + CoA <=> Acetyl-CoA + 3-Methyl-2-oxobutanoic acid + H2O (R01213, EC 2.3.3.13). Catalysed by 2-isopropylmalate synthase: leuA (NCGM2_4979).
Step 2: alpha-Isopropylmalate <=> (2R,3S)-3-Isopropylmalate. alpha-Isopropylmalate <=> 2-Isopropylmaleate + H2O (R03968, EC 4.2.1.33). Catalysed by 3-isopropylmalate/(R)-2-methylmalate dehydratase large subunit: leuC (NCGM2_4244); 3-isopropylmalate/(R)-2-methylmalate dehydratase small subunit: leuD (NCGM2_4243). Then: (2R,3S)-3-Isopropylmalate <=> 2-Isopropylmaleate + H2O (R04001, EC 4.2.1.33). Catalysed by 3-isopropylmalate/(R)-2-methylmalate dehydratase large subunit: leuC; 3-isopropylmalate/(R)-2-methylmalate dehydratase small subunit: leuD.
Step 3: (2R,3S)-3-Isopropylmalate => 4-Methyl-2-oxopentanoate. (2R,3S)-3-Isopropylmalate + NAD+ <=> (2S)-2-Isopropyl-3-oxosuccinate + NADH + H+ (R04426, EC 1.1.1.85). Catalysed by 3-isopropylmalate dehydrogenase: leuB (NCGM2_4241). Then: 4-Methyl-2-oxopentanoate + CO2 <=> (2S)-2-Isopropyl-3-oxosuccinate (R01652). Non-enzymatic.

[Isoleucine biosynthesis, pyruvate => 2-oxobutanoate (module M00535, partly present)]
Step 1: Pyruvate => (R)-2-Methylmalate. Reaction R07399. No gene is listed for this step.
Step 2: (R)-2-Methylmalate => 2-Methylmaleate. (R)-2-Methylmalate <=> 2-Methylmaleate + H2O (R03896, EC 4.2.1.35). Catalysed by 3-isopropylmalate/(R)-2-methylmalate dehydratase large subunit: leuC; 3-isopropylmalate/(R)-2-methylmalate dehydratase small subunit: leuD.
Step 3: 2-Methylmaleate => D-erythro-3-Methylmalate. 2-Methylmaleate + H2O <=> D-erythro-3-Methylmalate (R03898, EC 4.2.1.35). Catalysed by 3-isopropylmalate/(R)-2-methylmalate dehydratase large subunit: leuC; 3-isopropylmalate/(R)-2-methylmalate dehydratase small subunit: leuD.
Step 4: D-erythro-3-Methylmalate => 2-Oxobutanoate. 2-Oxobutanoate + CO2 + NADH + H+ <=> D-erythro-3-Methylmalate + NAD+ (R00994, EC 1.1.1.85). Catalysed by 3-isopropylmalate dehydrogenase: leuB.

[Further reactions]
L-Threonine => 2-Oxobutanoate. L-Threonine <=> 2-Oxobutanoate + Ammonia (R00996, EC 4.3.1.19). Catalysed by threonine dehydratase: NCGM2_1625, ilvA2 (NCGM2_2213), ilvA1 (NCGM2_5873).
3-Methyl-2-oxobutanoic acid <=> L-Valine. L-Valine + Pyruvate <=> 3-Methyl-2-oxobutanoic acid + L-Alanine (R01215, EC 2.6.1.66). Catalysed by alanine-synthesizing transaminase: yfbQ (NCGM2_3933).
3-Methyl-2-oxobutanoic acid => L-Valine. L-Valine + H2O + NAD+ <=> 3-Methyl-2-oxobutanoic acid + Ammonia + NADH + H+ (R01434, EC 1.4.1.9). Catalysed by leucine dehydrogenase: ldh (NCGM2_4556).
(S)-3-Methyl-2-oxopentanoic acid => L-Isoleucine. L-Isoleucine + NAD+ + H2O <=> (S)-3-Methyl-2-oxopentanoic acid + Ammonia + NADH + H+ (R02196, EC 1.4.1.9). Catalysed by leucine dehydrogenase: ldh.
L-Leucine <=> 4-Methyl-2-oxopentanoate. L-Leucine + H2O + NAD+ <=> 4-Methyl-2-oxopentanoate + Ammonia + NADH + H+ (R01088, EC 1.4.1.9). Catalysed by leucine dehydrogenase: ldh.
L-Leucine <=> 4-Methyl-2-oxopentanoate. L-Leucine + 2-Oxoglutarate <=> 4-Methyl-2-oxopentanoate + L-Glutamate (R01090, EC 2.6.1.42). Catalysed by branched-chain amino acid aminotransferase: ilvE.

[Modules complete in this genome]
Valine/isoleucine biosynthesis, pyruvate => valine / 2-oxobutanoate => isoleucine (M00019)
Isoleucine biosynthesis, threonine => 2-oxobutanoate => isoleucine (M00570)
Leucine biosynthesis, 2-oxoisovalerate => 2-oxoisocaproate (M00432)
